sulfide oxidation III (persulfide dioxygenase) in an organism or community that the file does not name
Subsystem of Model Exported from COBRA Toolbox (duartetorreserick/Genome-scale_metabolic_reconstruction), a genome-scale metabolic model of an organism or community that the file does not name. It holds 3 reactions and 1 gene.
The model file names no subsystems; reactions are grouped by the subsystem or pathway that their identifiers have in BiGG, VMH, KEGG or MetaCyc, so a group may be only a fragment of its pathway.

1. S-sulfanylglutathione:oxygen oxidoreductase
   oxygen + S-sulfanylglutathione → H+ + S-sulfinatoglutathione  (cytosol)
   Genes: G_PHVUL.005G062700

2. RXN-16574
   H2O + S-sulfinatoglutathione → H+ + glutathione + sulfite  (cytosol)

3. RXN-15348
   glutathione + S-sulfanylglutathione ⇌ hydrogen sulfide + glutathione disulfide  (cytosol)